Phenylalanine metabolism in Salmonella enterica subsp. enterica serovar Typhi str. CT18
Subsystem of KBase model GCF_000195995.1, a genome-scale metabolic model of Salmonella enterica subsp. enterica serovar Typhi str. CT18. It holds 4 reactions and 7 genes.
The model file names no subsystems; reactions are grouped by the subsystem or pathway that their identifiers have in BiGG, VMH, KEGG or MetaCyc, so a group may be only a fragment of its pathway.

1. 2-phenylacetamide amidohydrolase, EC 3.5.1.4
   H2O + H+ + 2-Phenylacetamide <-> NH3 + PACT  (cytosol)
   Genes: STY0353

2. acetaldehyde:NAD+ oxidoreductase (CoA-acetylating), EC 1.2.1.10
   NAD + CoA + Acetaldehyde <-> NADH + Acetyl-CoA + H+  (cytosol)
   Genes: STY2700 and STY1302

3. (S)-3-hydroxyacyl-CoA:NAD+ oxidoreductase, EC 1.1.1.157, 1.1.1.35
   NAD + 4 H+ + (3S)-3-Hydroxyadipyl-CoA <-> NADH + 3-Oxoadipyl-CoA  (cytosol)
   Genes: STY3577 and STY2620

4. L-Phenylalanine:2-oxoglutarate aminotransferase, EC 2.6.1.1, 2.6.1.5, 2.6.1.57
   2-Oxoglutarate + L-Phenylalanine <-> L-Glutamate + Phenylpyruvate  (cytosol)
   Genes: STY4444 or STY2282